ecModel_batch (SysBioChalmers/EnzymeConstrained_humanModels): Fatty acid biosynthesis
Organism: Homo sapiens
92 reactions and 16 genes.

1. (arm) (arm_HMR_0709)
   H2O + palmitoyl-CoA => pmet_HMR_0709  (peroxisome)
   Genes: ACOT7 or ACOT2 or PPT1 or ACOT4 or PPT2 or EGFL8

2. (No1) (HMR_0709No1)
   pmet_HMR_0709 [peroxisome] + 0.0075075 prot_O00154 [extracellular] => CoA [peroxisome] + H+ [peroxisome] + palmitate [peroxisome]
   Genes: ACOT7

3. (No2) (HMR_0709No2)
   0.0075075 prot_P49753 [extracellular] + pmet_HMR_0709 [peroxisome] => CoA [peroxisome] + H+ [peroxisome] + palmitate [peroxisome]
   Genes: ACOT2

4. (No3) (HMR_0709No3)
   pmet_HMR_0709 [peroxisome] + 2.442e-05 prot_P50897 [extracellular] => CoA [peroxisome] + H+ [peroxisome] + palmitate [peroxisome]
   Genes: PPT1

5. (No4) (HMR_0709No4)
   0.0075075 prot_Q8N9L9 [extracellular] + pmet_HMR_0709 [peroxisome] => CoA [peroxisome] + H+ [peroxisome] + palmitate [peroxisome]
   Genes: ACOT4

6. (No5) (HMR_0709No5)
   pmet_HMR_0709 [peroxisome] + 1.6734e-05 prot_Q9UMR5 [extracellular] => CoA [peroxisome] + H+ [peroxisome] + palmitate [peroxisome]
   Genes: PPT2

7. (No1) (HMR_2172No1)
   dodecanoyl-[ACP] [cytosol] + H2O [cytosol] + 6.6138e-11 prot_P49327 [extracellular] => [ACP] [cytosol] + H+ [cytosol] + lauric acid [cytosol]
   Genes: FASN

8. (No1) (HMR_2150No1)
   [ACP] [cytosol] + acetyl-CoA [cytosol] + 0.00010288 prot_P49327 [extracellular] => acetyl-[ACP] [cytosol] + CoA [cytosol]
   Genes: FASN

9. (arm) (arm_HMR_2151)
   [ACP] + malonyl-CoA => pmet_HMR_2151  (cytosol)
   Genes: MCAT or FASN

10. (No1) (HMR_2151No1)
   pmet_HMR_2151 [cytosol] + 2.7778e-06 prot_Q8IVS2 [extracellular] => CoA [cytosol] + malonyl-[ACP] [cytosol]
   Genes: MCAT

11. 3-Oxoacyl-Acp Synthase, Mitochondrial Polyunsaturated Fatty Acid Biosynthesis (No1) (r1313No1)
   H+ [cytosol] + hexadecanoyl-[ACP] [cytosol] + malonyl-[ACP] [cytosol] + 5.0413e-07 prot_Q9NWU1 [extracellular] => [ACP] [cytosol] + CO2 [cytosol] + 3-Oxostearoyl-ACP [cytosol]
   Genes: OXSM

12. Fatty Acid Synthase Polyunsaturated Fatty Acid Biosynthesis (No1) (r1314No1)
   H+ [cytosol] + NADPH [cytosol] + 3-Oxostearoyl-ACP [cytosol] + 8.0585e-07 prot_P49327 [extracellular] => NADP+ [cytosol] + 3-Hydroxystearoyl-ACP [cytosol]
   Genes: FASN

13. Fatty Acid Synthase Polyunsaturated Fatty Acid Biosynthesis (No1) (r1315No1)
   3-Hydroxystearoyl-ACP [cytosol] + 6.6138e-11 prot_P49327 [extracellular] => H2O [cytosol] + (2E)-Octadecenoyl-ACP [cytosol]
   Genes: FASN

14. Fatty Acid Synthase Polyunsaturated Fatty Acid Biosynthesis (No1) (r1316No1)
   H+ [cytosol] + NADPH [cytosol] + (2E)-Octadecenoyl-ACP [cytosol] + 8.0585e-07 prot_P49327 [extracellular] => NADP+ [cytosol] + Stearoyl-ACP [cytosol]
   Genes: FASN

15. (No2) (HMR_2151No2)
   0.00010288 prot_P49327 [extracellular] + pmet_HMR_2151 [cytosol] => CoA [cytosol] + malonyl-[ACP] [cytosol]
   Genes: FASN

16. (No1) (HMR_2177No1)
   H2O [cytosol] + tetradecanoyl-[ACP] [cytosol] + 6.6138e-11 prot_P49327 [extracellular] => [ACP] [cytosol] + H+ [cytosol] + myristic acid [cytosol]
   Genes: FASN

17. (No1) (HMR_2182No1)
   H2O [cytosol] + hexadecanoyl-[ACP] [cytosol] + 6.6138e-11 prot_P49327 [extracellular] => [ACP] [cytosol] + H+ [cytosol] + palmitate [cytosol]
   Genes: FASN

18. (No1) (HMR_2248No1)
   H2O [cytosol] + tridecanoyl-[ACP] [cytosol] + 6.6138e-11 prot_P49327 [extracellular] => [ACP] [cytosol] + H+ [cytosol] + tridecylic acid [cytosol]
   Genes: FASN

19. (No1) (HMR_2253No1)
   H2O [cytosol] + pentadecanoyl-[ACP] [cytosol] + 6.6138e-11 prot_P49327 [extracellular] => [ACP] [cytosol] + H+ [cytosol] + pentadecylic acid [cytosol]
   Genes: FASN

20. (No1) (HMR_2258No1)
   H2O [cytosol] + heptadecanoyl-[ACP] [cytosol] + 6.6138e-11 prot_P49327 [extracellular] => [ACP] [cytosol] + H+ [cytosol] + margaric acid [cytosol]
   Genes: FASN

21. Palmitoyl Coenzyme A Desaturase (N-C16:0CoA -> N-C16:1CoA) (No1) (DESAT16_2No1)
   H+ [cytosol] + NADH [cytosol] + O2 [cytosol] + palmitoyl-CoA [cytosol] + 0.00079365 prot_O00767 [extracellular] => 2 H2O [cytosol] + NAD+ [cytosol] + palmitoleoyl-CoA [cytosol]
   Genes: SCD

22. RE3241C (arm) (arm_RE3241C)
   H+ + malonyl-CoA + palmitoleoyl-CoA => pmet_RE3241C  (cytosol)
   Genes: ELOVL5 or ELOVL6

23. RE3241C (No1) (RE3241CNo1)
   0.00010288 prot_Q9NYP7 [extracellular] + pmet_RE3241C [cytosol] => CO2 [cytosol] + CoA [cytosol] + 3-Oxo-Cis-9-Octadecenoyl Coenzyme A [cytosol]
   Genes: ELOVL5

24. RE3241C (No2) (RE3241CNo2)
   0.00010288 prot_Q9H5J4 [extracellular] + pmet_RE3241C [cytosol] => CO2 [cytosol] + CoA [cytosol] + 3-Oxo-Cis-9-Octadecenoyl Coenzyme A [cytosol]
   Genes: ELOVL6

25. Fatty Acyl Coenzyme A Desaturase (N-C18:2CoA -> N-C18:3CoA) (No1) (DESAT18_10No1)
   H+ [cytosol] + linolenoyl-CoA [cytosol] + NADH [cytosol] + O2 [cytosol] + 0.0073409 prot_O95864 [extracellular] => (6Z,9Z,12Z,15Z)-octadecatetraenoyl-CoA [cytosol] + 2 H2O [cytosol] + NAD+ [cytosol]
   Genes: FADS2

26. Fatty-Acyl Coenzyme A Elongation (N-C20:4CoA) (arm) (arm_FAEL184)
   (6Z,9Z,12Z,15Z)-octadecatetraenoyl-CoA + 5 H+ + malonyl-CoA + 4 NADPH + O2 => pmet_FAEL184  (cytosol)
   Genes: ELOVL5 or ELOVL6

27. Fatty-Acyl Coenzyme A Elongation (N-C20:4CoA) (No1) (FAEL184No1)
   0.00010288 prot_Q9NYP7 [extracellular] + pmet_FAEL184 [cytosol] => (8Z,11Z,14Z,17Z)-eicosatetraenoyl-CoA [cytosol] + CO2 [cytosol] + CoA [cytosol] + 3 H2O [cytosol] + 4 NADP+ [cytosol]
   Genes: ELOVL5

28. Fatty Acyl Coenzyme A Desaturase (N-C20:4CoA -> N-C20:5CoA) (No1) (DESAT20_2No1)
   (8Z,11Z,14Z,17Z)-eicosatetraenoyl-CoA [cytosol] + H+ [cytosol] + NADH [cytosol] + O2 [cytosol] + 0.00079365 prot_O60427 [extracellular] => (5Z,8Z,11Z,14Z,17Z)-eicosapentaenoyl-CoA [cytosol] + 2 H2O [cytosol] + NAD+ [cytosol]
   Genes: FADS1

29. Fatty-Acyl Coenzyme A Elongation (N-C20:5CoA) (arm) (arm_FAEL205)
   (5Z,8Z,11Z,14Z,17Z)-eicosapentaenoyl-CoA + 5 H+ + malonyl-CoA + 4 NADPH + O2 => pmet_FAEL205  (cytosol)
   Genes: ELOVL5 or ELOVL6

30. Fatty-Acyl Coenzyme A Elongation (N-C20:5CoA) (No1) (FAEL205No1)
   0.00010288 prot_Q9NYP7 [extracellular] + pmet_FAEL205 [cytosol] => (7Z,10Z,13Z,16Z,19Z)-docosapentaenoyl-CoA [cytosol] + CO2 [cytosol] + CoA [cytosol] + 3 H2O [cytosol] + 4 NADP+ [cytosol]
   Genes: ELOVL5

31. Fatty-Acyl Coenzyme A Elongation (N-C20:5CoA) (No2) (FAEL205No2)
   0.00010288 prot_Q9H5J4 [extracellular] + pmet_FAEL205 [cytosol] => (7Z,10Z,13Z,16Z,19Z)-docosapentaenoyl-CoA [cytosol] + CO2 [cytosol] + CoA [cytosol] + 3 H2O [cytosol] + 4 NADP+ [cytosol]
   Genes: ELOVL6

32. Fatty-Acyl Coenzyme A Elongation (N-C20:4CoA) (No2) (FAEL184No2)
   0.00010288 prot_Q9H5J4 [extracellular] + pmet_FAEL184 [cytosol] => (8Z,11Z,14Z,17Z)-eicosatetraenoyl-CoA [cytosol] + CO2 [cytosol] + CoA [cytosol] + 3 H2O [cytosol] + 4 NADP+ [cytosol]
   Genes: ELOVL6

33. Stearoyl Coenzyme A Desaturase (N-C18:0CoA -> N-C18:1CoA) (No1) (DESAT18_3No1)
   H+ [cytosol] + NADH [cytosol] + O2 [cytosol] + stearoyl-CoA [cytosol] + 0.00079365 prot_O00767 [extracellular] => 2 H2O [cytosol] + NAD+ [cytosol] + oleoyl-CoA [cytosol]
   Genes: SCD

34. Fatty Acyl Coenzyme A Desaturase (N-C18:1CoA -> N-C18:2CoA) (No1) (DESAT18_6No1)
   H+ [cytosol] + NADH [cytosol] + O2 [cytosol] + oleoyl-CoA [cytosol] + 0.0073409 prot_O95864 [extracellular] => (6Z,9Z)-octadecadienoyl-CoA [cytosol] + 2 H2O [cytosol] + NAD+ [cytosol]
   Genes: FADS2

35. Stearoyl Coenzyme A Desaturase (N-C18:0CoA -> N-C18:1CoA) (No1) (DESAT18_4No1)
   H+ [cytosol] + NADH [cytosol] + O2 [cytosol] + stearoyl-CoA [cytosol] + 0.00079365 prot_O00767 [extracellular] => 2 H2O [cytosol] + NAD+ [cytosol] + 11-Octadecenoyl Coenzyme A [cytosol]
   Genes: SCD

36. Fatty Acyl Coenzyme A Desaturase (N-C18:1CoA -> N-C18:2CoA) (No1) (DESAT18_7No1)
   H+ [cytosol] + NADH [cytosol] + O2 [cytosol] + 11-Octadecenoyl Coenzyme A [cytosol] + 0.0073409 prot_O95864 [extracellular] => (6Z,9Z)-octadecadienoyl-CoA [cytosol] + 2 H2O [cytosol] + NAD+ [cytosol]
   Genes: FADS2

37. Stearoyl Coenzyme A Desaturase (N-C18:0CoA -> N-C18:1CoA) (No1) (DESAT18_5No1)
   H+ [cytosol] + NADH [cytosol] + O2 [cytosol] + stearoyl-CoA [cytosol] + 0.00079365 prot_O00767 [extracellular] => (2E)-octadecenoyl-CoA [cytosol] + 2 H2O [cytosol] + NAD+ [cytosol]
   Genes: SCD

38. Fatty Acyl Coenzyme A Desaturase (N-C18:1CoA -> N-C18:2CoA) (No1) (DESAT18_8No1)
   (2E)-octadecenoyl-CoA [cytosol] + H+ [cytosol] + NADH [cytosol] + O2 [cytosol] + 0.0073409 prot_O95864 [extracellular] => (6Z,9Z)-octadecadienoyl-CoA [cytosol] + 2 H2O [cytosol] + NAD+ [cytosol]
   Genes: FADS2

39. Fatty Acyl Coenzyme A Desaturase (N-C18:2CoA -> N-C18:3CoA) (arm) (arm_DESAT18_9)
   H+ + linoleoyl-CoA + NADH + O2 => pmet_DESAT18_9  (cytosol)
   Genes: FADS2 or FADS1

40. Fatty Acyl Coenzyme A Desaturase (N-C18:2CoA -> N-C18:3CoA) (No1) (DESAT18_9No1)
   0.0073409 prot_O95864 [extracellular] + pmet_DESAT18_9 [cytosol] => gamma-linolenoyl-CoA [cytosol] + 2 H2O [cytosol] + NAD+ [cytosol]
   Genes: FADS2

41. Fatty-Acyl Coenzyme A Elongation (N-C18:3CoA) (arm) (arm_FAEL183)
   gamma-linolenoyl-CoA + 5 H+ + malonyl-CoA + 4 NADPH + O2 => pmet_FAEL183  (cytosol)
   Genes: ELOVL5 or ELOVL6

42. Fatty-Acyl Coenzyme A Elongation (N-C18:3CoA) (No1) (FAEL183No1)
   0.00010288 prot_Q9NYP7 [extracellular] + pmet_FAEL183 [cytosol] => CO2 [cytosol] + CoA [cytosol] + dihomo-gamma-linolenoyl-CoA [cytosol] + 3 H2O [cytosol] + 4 NADP+ [cytosol]
   Genes: ELOVL5

43. Fatty Acyl Coenzyme A Desaturase (N-C20:3CoA -> N-C20:4CoA) (No1) (DESAT20_1No1)
   dihomo-gamma-linolenoyl-CoA [cytosol] + H+ [cytosol] + NADH [cytosol] + O2 [cytosol] + 0.00079365 prot_O60427 [extracellular] => arachidonyl-CoA [cytosol] + 2 H2O [cytosol] + NAD+ [cytosol]
   Genes: FADS1

44. Fatty-Acyl Coenzyme A Elongation (N-C20:4CoA) (arm) (arm_FAEL204)
   arachidonyl-CoA + 5 H+ + malonyl-CoA + 4 NADPH + O2 => pmet_FAEL204  (cytosol)
   Genes: ELOVL5 or ELOVL6

45. Fatty-Acyl Coenzyme A Elongation (N-C20:4CoA) (No1) (FAEL204No1)
   0.00010288 prot_Q9NYP7 [extracellular] + pmet_FAEL204 [cytosol] => (7Z,10Z,13Z,16Z)-docosatetraenoyl-CoA [cytosol] + CO2 [cytosol] + CoA [cytosol] + 3 H2O [cytosol] + 4 NADP+ [cytosol]
   Genes: ELOVL5

46. Fatty-Acyl Coenzyme A Elongation (N-C20:4CoA) (No2) (FAEL204No2)
   0.00010288 prot_Q9H5J4 [extracellular] + pmet_FAEL204 [cytosol] => (7Z,10Z,13Z,16Z)-docosatetraenoyl-CoA [cytosol] + CO2 [cytosol] + CoA [cytosol] + 3 H2O [cytosol] + 4 NADP+ [cytosol]
   Genes: ELOVL6

47. Fatty-Acyl Coenzyme A Elongation (N-C18:3CoA) (No2) (FAEL183No2)
   0.00010288 prot_Q9H5J4 [extracellular] + pmet_FAEL183 [cytosol] => CO2 [cytosol] + CoA [cytosol] + dihomo-gamma-linolenoyl-CoA [cytosol] + 3 H2O [cytosol] + 4 NADP+ [cytosol]
   Genes: ELOVL6

48. Fatty Acyl Coenzyme A Desaturase (N-C18:2CoA -> N-C18:3CoA) (No2) (DESAT18_9No2)
   0.00079365 prot_O60427 [extracellular] + pmet_DESAT18_9 [cytosol] => gamma-linolenoyl-CoA [cytosol] + 2 H2O [cytosol] + NAD+ [cytosol]
   Genes: FADS1

49. Fatty Acyl Coenzyme A Synthase (N-C8:0CoA), Lumped Reaction (No1) (FAS80COA_LNo1)
   acetyl-CoA [cytosol] + 9 H+ [cytosol] + 3 malonyl-CoA [cytosol] + 6 NADPH [cytosol] + 0.00010288 prot_P49327 [extracellular] => 3 CO2 [cytosol] + 3 CoA [cytosol] + 3 H2O [cytosol] + 6 NADP+ [cytosol] + octanoyl-CoA [cytosol]
   Genes: FASN

50. (3R)-3-Hydroxytetradecanoyl-[Acyl-Carrier-Protein]:NADP+ Oxidoreductase Fatty Acid Biosynthesis (No1) (r0701No1)
   HMA [cytosol] + NADP+ [cytosol] + 6.6138e-11 prot_P49327 [extracellular] => 3-oxotetradecanoyl-[ACP] [cytosol] + H+ [cytosol] + NADPH [cytosol]
   Genes: FASN

51. RE0569E (No1) (RE0569ENo1)
   H+ + malonyl-CoA + eicosanoyl-CoA + 0.00010684 prot_Q9Y4K0 => CO2 + CoA + 3-oxodocosanoyl-CoA  (extracellular)
   Genes: LOXL2

52. RE3241R (arm) (arm_RE3241R)
   H+ + malonyl-CoA + palmitoleoyl-CoA => pmet_RE3241R  (endoplasmic reticulum)
   Genes: ELOVL5 or ELOVL1 or ELOVL6

53. RE3241R (No1) (RE3241RNo1)
   0.00010288 prot_Q9NYP7 [extracellular] + pmet_RE3241R [endoplasmic reticulum] => CO2 [endoplasmic reticulum] + CoA [endoplasmic reticulum] + 3-Oxo-Cis-9-Octadecenoyl Coenzyme A [endoplasmic reticulum]
   Genes: ELOVL5

54. RE3242R (No1) (RE3242RNo1)
   H+ [endoplasmic reticulum] + NADPH [endoplasmic reticulum] + 3-Oxo-Cis-9-Octadecenoyl Coenzyme A [endoplasmic reticulum] + 3.8052e-06 prot_Q9BW60 [extracellular] => NADP+ [endoplasmic reticulum] + 3(S)-Hydroxy-Cis-9-Octadecenoyl Coenzyme A [endoplasmic reticulum]
   Genes: ELOVL1

55. RE3243R (No1) (RE3243RNo1)
   3(S)-Hydroxy-Cis-9-Octadecenoyl Coenzyme A [endoplasmic reticulum] + 1.4172e-07 prot_Q9BW60 [extracellular] => H2O [endoplasmic reticulum] + Trans,Cis-2,9-Octadecadienoyl Coenzyme A [endoplasmic reticulum]
   Genes: ELOVL1

56. RE3244R (No1) (RE3244RNo1)
   H+ [endoplasmic reticulum] + NADPH [endoplasmic reticulum] + Trans,Cis-2,9-Octadecadienoyl Coenzyme A [endoplasmic reticulum] + 3.8052e-06 prot_Q9BW60 [extracellular] => NADP+ [endoplasmic reticulum] + oleoyl-CoA [endoplasmic reticulum]
   Genes: ELOVL1

57. RE3224R (arm) (arm_RE3224R)
   H+ + malonyl-CoA + oleoyl-CoA => pmet_RE3224R  (endoplasmic reticulum)
   Genes: ELOVL5 or ELOVL1 or ELOVL6

58. RE3224R (No1) (RE3224RNo1)
   0.00010288 prot_Q9NYP7 [extracellular] + pmet_RE3224R [endoplasmic reticulum] => CO2 [endoplasmic reticulum] + CoA [endoplasmic reticulum] + 3-oxo-11-cis-eicosenoyl-CoA [endoplasmic reticulum]
   Genes: ELOVL5

59. RE3227R (No1) (RE3227RNo1)
   H+ [endoplasmic reticulum] + NADPH [endoplasmic reticulum] + 3-oxo-11-cis-eicosenoyl-CoA [endoplasmic reticulum] + 3.8052e-06 prot_Q9BW60 [extracellular] => NADP+ [endoplasmic reticulum] + 3(S)-hydroxy-11-cis-eicosenoyl-CoA [endoplasmic reticulum]
   Genes: ELOVL1

60. RE3228R (No1) (RE3228RNo1)
   3(S)-hydroxy-11-cis-eicosenoyl-CoA [endoplasmic reticulum] + 1.4172e-07 prot_Q9BW60 [extracellular] => H2O [endoplasmic reticulum] + trans,cis-2,11-eicosadienoyl-CoA [endoplasmic reticulum]
   Genes: ELOVL1

61. RE3229R (No1) (RE3229RNo1)
   H+ [endoplasmic reticulum] + NADPH [endoplasmic reticulum] + trans,cis-2,11-eicosadienoyl-CoA [endoplasmic reticulum] + 3.8052e-06 prot_Q9BW60 [extracellular] => (11Z)-eicosenoyl-CoA [endoplasmic reticulum] + NADP+ [endoplasmic reticulum]
   Genes: ELOVL1

62. RE3225R (arm) (arm_RE3225R)
   (11Z)-eicosenoyl-CoA + H+ + malonyl-CoA => pmet_RE3225R  (endoplasmic reticulum)
   Genes: ELOVL5 or ELOVL1 or ELOVL6

63. RE3225R (No1) (RE3225RNo1)
   0.00010288 prot_Q9NYP7 [extracellular] + pmet_RE3225R [endoplasmic reticulum] => CO2 [endoplasmic reticulum] + CoA [endoplasmic reticulum] + 3-oxo-13cis-docosenoyl-CoA [endoplasmic reticulum]
   Genes: ELOVL5

64. RE3230R (No1) (RE3230RNo1)
   H+ [endoplasmic reticulum] + NADPH [endoplasmic reticulum] + 3-oxo-13cis-docosenoyl-CoA [endoplasmic reticulum] + 3.8052e-06 prot_Q9BW60 [extracellular] => NADP+ [endoplasmic reticulum] + 3(S)-hydroxy-13-cis-docosenoyl-CoA [endoplasmic reticulum]
   Genes: ELOVL1

65. RE3231R (No1) (RE3231RNo1)
   3(S)-hydroxy-13-cis-docosenoyl-CoA [endoplasmic reticulum] + 1.4172e-07 prot_Q9BW60 [extracellular] => H2O [endoplasmic reticulum] + trans,cis-2,13-docosadienoyl-CoA [endoplasmic reticulum]
   Genes: ELOVL1

66. RE3232R (No1) (RE3232RNo1)
   H+ [endoplasmic reticulum] + NADPH [endoplasmic reticulum] + trans,cis-2,13-docosadienoyl-CoA [endoplasmic reticulum] + 3.8052e-06 prot_Q9BW60 [extracellular] => (13Z)-docosenoyl-CoA [endoplasmic reticulum] + NADP+ [endoplasmic reticulum]
   Genes: ELOVL1

67. RE3226R (arm) (arm_RE3226R)
   (13Z)-docosenoyl-CoA + H+ + malonyl-CoA => pmet_RE3226R  (endoplasmic reticulum)
   Genes: ELOVL5 or ELOVL1 or ELOVL6

68. RE3226R (No1) (RE3226RNo1)
   0.00010288 prot_Q9NYP7 [extracellular] + pmet_RE3226R [endoplasmic reticulum] => CO2 [endoplasmic reticulum] + CoA [endoplasmic reticulum] + 3-oxo-cis-15-tetracosaenoyl-CoA [endoplasmic reticulum]
   Genes: ELOVL5

69. RE3234R (No1) (RE3234RNo1)
   H+ [endoplasmic reticulum] + NADPH [endoplasmic reticulum] + 3-oxo-cis-15-tetracosaenoyl-CoA [endoplasmic reticulum] + 3.8052e-06 prot_Q9BW60 [extracellular] => NADP+ [endoplasmic reticulum] + 3(S)-hydroxy-cis-15-tetracosaenoyl-CoA [endoplasmic reticulum]
   Genes: ELOVL1

70. RE3235R (No1) (RE3235RNo1)
   3(S)-hydroxy-cis-15-tetracosaenoyl-CoA [endoplasmic reticulum] + 1.4172e-07 prot_Q9BW60 [extracellular] => H2O [endoplasmic reticulum] + trans,cis-2,15-tetracosadienoyl-CoA [endoplasmic reticulum]
   Genes: ELOVL1

71. RE3236R (No1) (RE3236RNo1)
   H+ [endoplasmic reticulum] + NADPH [endoplasmic reticulum] + trans,cis-2,15-tetracosadienoyl-CoA [endoplasmic reticulum] + 3.8052e-06 prot_Q9BW60 [extracellular] => (15Z)-tetracosenoyl-CoA [endoplasmic reticulum] + NADP+ [endoplasmic reticulum]
   Genes: ELOVL1

72. RE3236R (reversible) (No1) (RE3236R_REVNo1)
   (15Z)-tetracosenoyl-CoA [endoplasmic reticulum] + NADP+ [endoplasmic reticulum] + 1.4172e-07 prot_Q9BW60 [extracellular] => H+ [endoplasmic reticulum] + NADPH [endoplasmic reticulum] + trans,cis-2,15-tetracosadienoyl-CoA [endoplasmic reticulum]
   Genes: ELOVL1

73. RE3235R (reversible) (No1) (RE3235R_REVNo1)
   H2O [endoplasmic reticulum] + trans,cis-2,15-tetracosadienoyl-CoA [endoplasmic reticulum] + 1.4172e-07 prot_Q9BW60 [extracellular] => 3(S)-hydroxy-cis-15-tetracosaenoyl-CoA [endoplasmic reticulum]
   Genes: ELOVL1

74. RE3234R (reversible) (No1) (RE3234R_REVNo1)
   NADP+ [endoplasmic reticulum] + 3(S)-hydroxy-cis-15-tetracosaenoyl-CoA [endoplasmic reticulum] + 1.4172e-07 prot_Q9BW60 [extracellular] => H+ [endoplasmic reticulum] + NADPH [endoplasmic reticulum] + 3-oxo-cis-15-tetracosaenoyl-CoA [endoplasmic reticulum]
   Genes: ELOVL1

75. RE3226R (No2) (RE3226RNo2)
   0.00010288 prot_Q9BW60 [extracellular] + pmet_RE3226R [endoplasmic reticulum] => CO2 [endoplasmic reticulum] + CoA [endoplasmic reticulum] + 3-oxo-cis-15-tetracosaenoyl-CoA [endoplasmic reticulum]
   Genes: ELOVL1

76. RE3226R (No3) (RE3226RNo3)
   0.00010288 prot_Q9H5J4 [extracellular] + pmet_RE3226R [endoplasmic reticulum] => CO2 [endoplasmic reticulum] + CoA [endoplasmic reticulum] + 3-oxo-cis-15-tetracosaenoyl-CoA [endoplasmic reticulum]
   Genes: ELOVL6

77. RE3232R (reversible) (No1) (RE3232R_REVNo1)
   (13Z)-docosenoyl-CoA [endoplasmic reticulum] + NADP+ [endoplasmic reticulum] + 1.4172e-07 prot_Q9BW60 [extracellular] => H+ [endoplasmic reticulum] + NADPH [endoplasmic reticulum] + trans,cis-2,13-docosadienoyl-CoA [endoplasmic reticulum]
   Genes: ELOVL1

78. RE3231R (reversible) (No1) (RE3231R_REVNo1)
   H2O [endoplasmic reticulum] + trans,cis-2,13-docosadienoyl-CoA [endoplasmic reticulum] + 1.4172e-07 prot_Q9BW60 [extracellular] => 3(S)-hydroxy-13-cis-docosenoyl-CoA [endoplasmic reticulum]
   Genes: ELOVL1

79. RE3230R (reversible) (No1) (RE3230R_REVNo1)
   NADP+ [endoplasmic reticulum] + 3(S)-hydroxy-13-cis-docosenoyl-CoA [endoplasmic reticulum] + 1.4172e-07 prot_Q9BW60 [extracellular] => H+ [endoplasmic reticulum] + NADPH [endoplasmic reticulum] + 3-oxo-13cis-docosenoyl-CoA [endoplasmic reticulum]
   Genes: ELOVL1

80. RE3225R (No2) (RE3225RNo2)
   0.00010288 prot_Q9BW60 [extracellular] + pmet_RE3225R [endoplasmic reticulum] => CO2 [endoplasmic reticulum] + CoA [endoplasmic reticulum] + 3-oxo-13cis-docosenoyl-CoA [endoplasmic reticulum]
   Genes: ELOVL1

81. RE3225R (No3) (RE3225RNo3)
   0.00010288 prot_Q9H5J4 [extracellular] + pmet_RE3225R [endoplasmic reticulum] => CO2 [endoplasmic reticulum] + CoA [endoplasmic reticulum] + 3-oxo-13cis-docosenoyl-CoA [endoplasmic reticulum]
   Genes: ELOVL6

82. RE3229R (reversible) (No1) (RE3229R_REVNo1)
   (11Z)-eicosenoyl-CoA [endoplasmic reticulum] + NADP+ [endoplasmic reticulum] + 1.4172e-07 prot_Q9BW60 [extracellular] => H+ [endoplasmic reticulum] + NADPH [endoplasmic reticulum] + trans,cis-2,11-eicosadienoyl-CoA [endoplasmic reticulum]
   Genes: ELOVL1

83. RE3228R (reversible) (No1) (RE3228R_REVNo1)
   H2O [endoplasmic reticulum] + trans,cis-2,11-eicosadienoyl-CoA [endoplasmic reticulum] + 1.4172e-07 prot_Q9BW60 [extracellular] => 3(S)-hydroxy-11-cis-eicosenoyl-CoA [endoplasmic reticulum]
   Genes: ELOVL1

84. RE3227R (reversible) (No1) (RE3227R_REVNo1)
   NADP+ [endoplasmic reticulum] + 3(S)-hydroxy-11-cis-eicosenoyl-CoA [endoplasmic reticulum] + 1.4172e-07 prot_Q9BW60 [extracellular] => H+ [endoplasmic reticulum] + NADPH [endoplasmic reticulum] + 3-oxo-11-cis-eicosenoyl-CoA [endoplasmic reticulum]
   Genes: ELOVL1

85. RE3224R (No2) (RE3224RNo2)
   0.00010288 prot_Q9BW60 [extracellular] + pmet_RE3224R [endoplasmic reticulum] => CO2 [endoplasmic reticulum] + CoA [endoplasmic reticulum] + 3-oxo-11-cis-eicosenoyl-CoA [endoplasmic reticulum]
   Genes: ELOVL1

86. RE3224R (No3) (RE3224RNo3)
   0.00010288 prot_Q9H5J4 [extracellular] + pmet_RE3224R [endoplasmic reticulum] => CO2 [endoplasmic reticulum] + CoA [endoplasmic reticulum] + 3-oxo-11-cis-eicosenoyl-CoA [endoplasmic reticulum]
   Genes: ELOVL6

87. RE3244R (reversible) (No1) (RE3244R_REVNo1)
   NADP+ [endoplasmic reticulum] + oleoyl-CoA [endoplasmic reticulum] + 0.0037037 prot_Q9BW60 [extracellular] => H+ [endoplasmic reticulum] + NADPH [endoplasmic reticulum] + Trans,Cis-2,9-Octadecadienoyl Coenzyme A [endoplasmic reticulum]
   Genes: ELOVL1

88. RE3243R (reversible) (No1) (RE3243R_REVNo1)
   H2O [endoplasmic reticulum] + Trans,Cis-2,9-Octadecadienoyl Coenzyme A [endoplasmic reticulum] + 1.4172e-07 prot_Q9BW60 [extracellular] => 3(S)-Hydroxy-Cis-9-Octadecenoyl Coenzyme A [endoplasmic reticulum]
   Genes: ELOVL1

89. RE3242R (reversible) (No1) (RE3242R_REVNo1)
   NADP+ [endoplasmic reticulum] + 3(S)-Hydroxy-Cis-9-Octadecenoyl Coenzyme A [endoplasmic reticulum] + 1.4172e-07 prot_Q9BW60 [extracellular] => H+ [endoplasmic reticulum] + NADPH [endoplasmic reticulum] + 3-Oxo-Cis-9-Octadecenoyl Coenzyme A [endoplasmic reticulum]
   Genes: ELOVL1

90. RE3241R (No2) (RE3241RNo2)
   0.00010288 prot_Q9BW60 [extracellular] + pmet_RE3241R [endoplasmic reticulum] => CO2 [endoplasmic reticulum] + CoA [endoplasmic reticulum] + 3-Oxo-Cis-9-Octadecenoyl Coenzyme A [endoplasmic reticulum]
   Genes: ELOVL1

91. RE3241R (No3) (RE3241RNo3)
   0.00010288 prot_Q9H5J4 [extracellular] + pmet_RE3241R [endoplasmic reticulum] => CO2 [endoplasmic reticulum] + CoA [endoplasmic reticulum] + 3-Oxo-Cis-9-Octadecenoyl Coenzyme A [endoplasmic reticulum]
   Genes: ELOVL6

92. Desaturation of Myristic Acid to 9-Tetradecenoic Acid (No1) (DESAT14_9No1)
   H+ [cytosol] + myristoyl-CoA [cytosol] + NADH [cytosol] + O2 [cytosol] + 0.0073409 prot_O95864 [extracellular] => 2 H2O [cytosol] + NAD+ [cytosol] + Tetradecenoyl Coenzyme A (N-C14:1) [cytosol]
   Genes: FADS2

Genes: ACOT7, ACOT2, PPT1, ACOT4, PPT2, EGFL8, FASN, MCAT, SCD, FADS2, FADS1, ELOVL5, ELOVL6, OXSM, LOXL2, ELOVL1